PP2016-00593DR3_Data3Model_Photoautotrophy (Apolinario8/UC_projeto): Phenylalanine, tyrosine and tryptophan biosynthesis
Organism: an organism or community that the file does not name
15 reactions and 10 genes.
The model file names no subsystems; reactions are grouped by the subsystem or pathway that their identifiers have in BiGG, VMH, KEGG or MetaCyc, so a group may be only a fragment of its pathway.

1. 3-deoxy-7-phosphoheptulonate synthase (DPHS), EC 2.5.1.54
   D-Erythrose 4-phosphate + H2O + Phosphoenolpyruvate → 2-Dehydro-3-deoxy-D-arabino-heptonate 7-phosphate + Phosphate  (chloroplast)
   Genes: maker_Scaffold_1396-augustus-gene-0.74

2. 3-deydroquinate dehydratase (DQDH), EC 4.2.1.10
   3-Dehydroquinate ⇌ 3-Dehydroshikimate + H2O  (chloroplast)
   Genes: maker_Scaffold_474-snap-gene-0.116

3. Shikimate dehydrogenase (SKDH), EC 1.1.1.25, 1.1.1.282
   3-Dehydroshikimate + H+ + NADPH ⇌ NADP+ + Shikimate  (chloroplast)
   Genes: maker_Scaffold_474-snap-gene-0.116

4. Shikimate kinase (SKK), EC 2.7.1.71
   ATP + Shikimate → ADP + H+ + Shikimate 5-phosphate  (chloroplast)
   Genes: maker_Scaffold_514-snap-gene-0.24

5. 3-phosphoshikimate 1-carboxyvinyltransferase (PSCIT), EC 2.5.1.19
   Phosphoenolpyruvate + Shikimate 5-phosphate ⇌ 5-O-(1-Carboxyvinyl)-3-phosphoshikimate + Phosphate  (chloroplast)
   Genes: genemark_Scaffold_608-abinit-gene-0.23

6. Chorismate synthase (CHRS), EC 4.2.3.5
   5-O-(1-Carboxyvinyl)-3-phosphoshikimate → chorismate + Phosphate  (chloroplast)

7. Anthrnailate synthase (ATNS), EC 4.1.3.27
   chorismate + L-Glutamine → Anthranilate + L-Glutamate + H+ + Pyruvate  (chloroplast)
   Genes: genemark_Scaffold_552-abinit-gene-0.17

8. N-(5-Phospho-D-ribosyl)anthranilate:pyrophosphate phosphoribosyl-transferase (ANTPPT), EC 2.4.2.18
   Anthranilate + 5-Phospho-alpha-D-ribose 1-diphosphate → H+ + Diphosphate + N-(5-Phospho-D-ribosyl)anthranilate  (chloroplast)
   Genes: genemark_Scaffold_869-abinit-gene-0.3

9. phosphoribosylanthranilate isomerase (PRAI), EC 5.3.1.24
   N-(5-Phospho-D-ribosyl)anthranilate ⇌ 1-(2-Carboxyphenylamino)-1-deoxy-D-ribulose 5-phosphate  (chloroplast)

10. L-Phenylalanine:2-oxoglutarate aminotransferase, chloroplast (POATh), EC 2.6.1.1, 2.6.1.5, 2.6.1.57
   L-Glutamate + Phenylpyruvate ⇌ 2-Oxoglutarate + L-Phenylalanine  (chloroplast)
   Genes: (maker_Scaffold_855-augustus-gene-0.28) or (maker_Scaffold_1084-augustus-gene-0.39)

11. tyrosine transaminase, chloroplast (TYRTAh), EC 2.6.1.1, 2.6.1.5, 2.6.1.57
   3-(4-Hydroxyphenyl)pyruvate + L-Glutamate ⇌ 2-Oxoglutarate + L-Tyrosine  (chloroplast)
   Genes: (maker_Scaffold_855-augustus-gene-0.28) or (maker_Scaffold_1084-augustus-gene-0.39)

12. Chorismate mutase (CHRM), EC 5.4.99.5
   chorismate ⇌ Prephenate  (chloroplast)
   Genes: maker_Scaffold_973-augustus-gene-0.56

13. D-glyceraldehyde-3-phosphate lyase (G3PL), EC 4.1.2.8, 4.2.1.20
   C'-(3-Indolyl)-glycerol 3-phosphate → D-glyceraldehyde 3-phosphate + Indole  (chloroplast)
   Genes: maker_Scaffold_1214-snap-gene-0.75

14. L-serine hydro-lyase (adding indole; L-tryptophan-forming), chloroplast (TRPS2h), EC 4.2.1.122, 4.2.1.20
   Indole + L-Serine → H2O + L-Tryptophan  (chloroplast)
   Genes: maker_Scaffold_1214-snap-gene-0.75

15. L-serine hydrolyase (SERH), EC 4.2.1.20
   C'-(3-Indolyl)-glycerol 3-phosphate + L-Serine → D-glyceraldehyde 3-phosphate + H2O + L-Tryptophan  (chloroplast)
   Genes: maker_Scaffold_1214-snap-gene-0.75

Genes: genemark_Scaffold_869-abinit-gene-0.3, genemark_Scaffold_552-abinit-gene-0.17, maker_Scaffold_973-augustus-gene-0.56, maker_Scaffold_1396-augustus-gene-0.74, maker_Scaffold_474-snap-gene-0.116, maker_Scaffold_1214-snap-gene-0.75, maker_Scaffold_855-augustus-gene-0.28, maker_Scaffold_1084-augustus-gene-0.39, genemark_Scaffold_608-abinit-gene-0.23, maker_Scaffold_514-snap-gene-0.24